EMBL GEMs Neisseria sicca FDAARGOS 260: Threonine and Lysine Metabolism
Organism: Neisseria sicca FDAARGOS 260
12 reactions and 13 genes.
The model file names no subsystems; reactions are grouped by the subsystem or pathway that their identifiers have in BiGG, VMH, KEGG or MetaCyc, so a group may be only a fragment of its pathway.

- L-Aspartate 4-semialdehyde + NADP+ + Phosphate <-> 4-Phospho-L-aspartate + H+ + NADPH in the cytosol. Aspartate-semialdehyde dehydrogenase (EC 1.2.1.11), encoded by WP_070539629.1.
- L-Aspartate + ATP <-> 4-Phospho-L-aspartate + ADP in the cytosol. Aspartate kinase (EC 2.7.2.4), encoded by WP_045073804.1.
- L-Allo-threonine + NADP+ <-> L-2-Amino-3-oxobutanoate + H+ + NADPH in the cytosol. L-allo-threonine dehydrogenase (EC 1.1.1.381), encoded by WP_019270063.1.
- L-Aspartate 4-semialdehyde + Pyruvate -> 2,3-Dihydrodipicolinate + H+ + 2 H2O in the cytosol. Dihydrodipicolinate synthase, encoded by WP_039410710.1.
- 2,3-Dihydrodipicolinate + H+ + NADPH -> NADP+ + 2,3,4,5-Tetrahydrodipicolinate in the cytosol. Dihydrodipicolinate reductase (NADPH) (EC 1.3.1.26), encoded by WP_080613484.1.
- H2O + Succinyl-CoA + 2,3,4,5-Tetrahydrodipicolinate -> CoA + N-Succinyl-2-L-amino-6-oxoheptanedioate in the cytosol. Tetrahydrodipicolinate succinylase (EC 2.3.1.117), encoded by WP_036491649.1.
- 2-Oxoglutarate + N-Succinyl-LL-2,6-diaminoheptanedioate <-> L-Glutamate + N-Succinyl-2-L-amino-6-oxoheptanedioate in the cytosol. Succinyldiaminopimelate transaminase (EC 2.6.1.17), encoded by WP_080613960.1 or WP_080614129.1.
- ATP + L-Homoserine -> ADP + H+ + O-Phospho-L-homoserine in the cytosol. Homoserine kinase (EC 2.7.1.39), encoded by WP_045072289.1.
- H2O + O-Phospho-L-homoserine -> Phosphate + L-Threonine in the cytosol. Threonine synthase (EC 4.2.3.1), encoded by WP_003756709.1.
- H2O + N-Succinyl-LL-2,6-diaminoheptanedioate -> LL-2,6-Diaminoheptanedioate + Succinate in the cytosol. Succinyl-diaminopimelate desuccinylase (EC 3.5.1.18), encoded by WP_080614388.1.
- LL-2,6-Diaminoheptanedioate <-> Meso-2,6-Diaminoheptanedioate in the cytosol. Diaminopimelate epimerase (EC 5.1.1.7), encoded by WP_049229889.1.
- Meso-2,6-Diaminoheptanedioate + H+ -> CO2 + L-Lysine in the cytosol. Diaminopimelate decarboxylase (EC 4.1.1.20), encoded by WP_080614412.1.

Genes: WP_070539629.1, WP_045073804.1, WP_019270063.1, WP_080614412.1, WP_049229889.1, WP_080613484.1, WP_039410710.1, WP_045072289.1, WP_080614388.1, WP_080613960.1, WP_080614129.1, WP_036491649.1, WP_003756709.1